Vitamins and Cofactor Biosynthesis in an organism or community that the file does not name
Subsystem of SRR9205578.asm1 (Gibbons-Lab/2021_microbiome_course_data), a genome-scale metabolic model of an organism or community that the file does not name. It holds 7 reactions and 7 genes.
The model file names no subsystems; reactions are grouped by the subsystem or pathway that their identifiers have in BiGG, VMH, KEGG or MetaCyc, so a group may be only a fragment of its pathway.

1. Adenosylcobinamide-phosphate synthase, EC 6.3.1.10
   Adenosyl-cobyric acid + 1-Aminopropan-2-ol + ATP => Adenosyl cobinamide + ADP + H+ + Phosphate  (cytosol)
   Genes: k141_23_43 or (k141_12_6 and k141_23_43)
   KEGG R07302; MetaNetX MNXR95438

2. Adenosylcobinamide-phosphate synthase, EC 6.3.1.10
   Adenosyl-cobyric acid + D-1-Aminopropan-2-ol O-phosphate + ATP => Adenosyl cobinamide phosphate + ADP + H+ + Phosphate  (cytosol)
   Genes: k141_23_43 or (k141_12_6 and k141_23_43)
   Rhea 21896, 21897; KEGG R06529; MetaNetX MNXR95439

3. Hydroxymethylpyrimidine kinase (CTP)
   4-Amino-5-hydroxymethyl-2-methylpyrimidine + CTP => 4-Amino-2-methyl-5-phosphomethylpyrimidine + CDP + H+  (cytosol)
   Genes: k141_12_145 or k141_43_44
   MetaNetX MNXR143165

4. Hydroxymethylpyrimidine kinase (UTP)
   4-Amino-5-hydroxymethyl-2-methylpyrimidine + UTP => 4-Amino-2-methyl-5-phosphomethylpyrimidine + H+ + UDP  (cytosol)
   Genes: k141_12_145 or k141_43_44
   MetaNetX MNXR143166

5. Hydroxymethylpyrimidine kinase (GTP)
   4-Amino-5-hydroxymethyl-2-methylpyrimidine + GTP => 4-Amino-2-methyl-5-phosphomethylpyrimidine + GDP + H+  (cytosol)
   Genes: k141_12_145 or k141_43_44
   MetaNetX MNXR143167

6. 5,10-methylenetetrahydrofolate reductase (FADH2), EC 1.7.99.5
   Flavin adenine dinucleotide reduced + H+ + 5,10-Methylenetetrahydrofolate => 5-Methyltetrahydrofolate + Flavin adenine dinucleotide oxidized  (cytosol)
   Genes: k141_12_190
   MetaNetX MNXR101753

7. Phosphopantothenate-cysteine ligase, EC 6.3.2.5
   D-4'-Phosphopantothenate + CTP + L-Cysteine => N-((R)-4-Phosphopantothenoyl)-L-cysteine + CDP + H+ + Phosphate  (cytosol)
   Genes: k141_19_122 or k141_19_132
   MetaNetX MNXR103118